Lactobacillus sakei strain RI-394 (Tjmoutinho/Lactobacillus): Phosphonate and phosphinate metabolism
Organism: Latilactobacillus sakei
3 reactions and 3 genes.
The model file names no subsystems; reactions are grouped by the subsystem or pathway that their identifiers have in BiGG, VMH, KEGG or MetaCyc, so a group may be only a fragment of its pathway.

reaction | equation | compartment | EC | gene rule | PMID
rxn02961_c: CTP:ethanolamine-phosphate cytidylyltransferase | CTP + Ciliatine ⇌ PPi + H+ + CMPciliatine | cytosol | 2.7.7.14 | 1599__SBML_DOT%SBML_DOT__peg_._780 | -
rxn02900_c: (2-Aminoethyl)phosphonate:pyruvate aminotransferase | Pyruvate + Ciliatine ⇌ L-Alanine + Phosphonoacetaldehyde | cytosol | 2.6.1.37 | 1599__SBML_DOT%SBML_DOT__peg_._1722 | -
rxn00537_c: 2-Phosphonoacetaldehyde phosphonohydrolase | H2O + Phosphonoacetaldehyde → Phosphate + H+ + Acetaldehyde | cytosol | 3.11.1.1 | 1599__SBML_DOT%SBML_DOT__peg_._1723 | -